SRR9206140.asm1 (Gibbons-Lab/2021_microbiome_course_data): Carbohydrates and related molecules
Organism: an organism or community that the file does not name
14 reactions and 9 genes.
The model file names no subsystems; reactions are grouped by the subsystem or pathway that their identifiers have in BiGG, VMH, KEGG or MetaCyc, so a group may be only a fragment of its pathway.

reaction | equation | compartment | EC | gene rule | PMID
ALDD3: Aldehyde dehydrogenase  propanal  NAD | H2O + NAD+ + Propanal => 2 H+ + NADH + Propionate (n-C3:0) | cytosol | - | k141_43_13 | -
ALDD31_1: Aldehyde dehydrogenase  aminoacetaldehyde  NAD | Aminoacetaldehyde C2H5NO + H2O + NAD+ => Glycine + 2 H+ + NADH | cytosol | - | k141_43_13 | -
ALDD4x: Aldehyde dehydrogenase  methylmalonate semialdehyde  NAD | H2O + S Methylmalonate semialdehyde + NAD+ => 2 H+ + Methylmalonate + NADH | cytosol | - | k141_43_13 | -
ALDD6: Aldehyde dehydrogenase  hexanal  NAD | H2O + Hexanal + NAD+ => 2 H+ + Hexanoate (n-C6:0) + NADH | cytosol | 1.2.1.3, 1.2.1.36, 1.2.1.48, 1.2.1.5 | k141_43_13 | -
ARABRr: Arabinose reductase | L-Arabinose + H+ + NADPH <=> L Arabinitol + NADP+ | cytosol | 1.1.1.2, 1.1.1.21 | k141_150_35 | -
GALCTD_1: Galactarate dehydratase | D Galactarate => 5 Dehydro 4 deoxy D glucarate + H2O | cytosol | 4.2.1.42 | k141_79_100 | -
D4DGCD: 5 dehydro 4 deoxyglucarate dehydratase | 5 Dehydro 4 deoxy D glucarate + H+ => 2 5 Dioxopentanoate + CO2 + H2O | cytosol | - | - | -
GLXCBL: Glyoxalate carboligase | 2 Glyoxylate + H+ => 2 Hydroxy 3 oxopropanoate + CO2 | cytosol | 4.1.1.47 | k141_54_7 | -
HOXPRx: 2 hydroxy 3 oxopropionate reductase  NAD | (R)-Glycerate + NAD+ <=> 2 Hydroxy 3 oxopropanoate + H+ + NADH | cytosol | 1.1.1.60 | - | -
INSCR: Inositol catabolic reactions  lumped | 2-Inosose + ATP => ADP + Dihydroxyacetone phosphate + 2 H+ + Malonate semialdehyde | cytosol | - | k141_54_106 and k141_54_7 and k141_87_24 | -
LAAF: Alpha N arabinofuranosidase | Alpha L Arabinan + 3 H2O => 3 L-Arabinose | extracellular space | - | k141_0_10 | -
MCA: Methyl cis aconitase | 2-Methylcitrate <=> Methylisocitrate | cytosol | - | - | -
PGMT_B: B phosphoglucomutase | Beta D glucose 6 phosphate <=> Beta D Glucose 1 phosphate | cytosol | 5.4.2.6 | k141_128_54 | -
SUCD5_BS: Succinate dehydrogenase | FADH2 [cytosol] + 2 H+ [extracellular space] + Menaquinone 7 [cytosol] => FAD [cytosol] + 2 H+ [cytosol] + Menaquinol 7 [cytosol] | several | - | k141_93_68 | -

Genes: k141_43_13, k141_150_35, k141_79_100, k141_54_7, k141_54_106, k141_87_24, k141_0_10, k141_128_54, k141_93_68